Path2Models BMID000000142263: Valine, leucine and isoleucine biosynthesis
Organism: Streptococcus pneumoniae (strain ST556)
23 reactions and 9 genes.
The model assigns no subsystems; reactions are grouped by the KEGG pathway of their KEGG reaction, so a group may be only a fragment of its pathway. Arrows are two-way because the pipeline did not curate directions.

reaction | equation | compartment | EC | gene rule | PMID
R03898 | H2O + citraconate(2-) <-> D-erythro-3-methylmalate(2-) | intracellular | 4.2.1.35 | MYY_0985 | -
(2R,3S)-3-methylmalate:NAD+ oxidoreductase | NADH(2-) + CO(2) + 2-oxobutanoate <-> D-erythro-3-methylmalate(2-) + NAD(+) | intracellular | 1.1.1.85, 1.1.1.n5 | MYY_0983 | -
3-Isopropylmalate:NAD+ oxidoreductase | H(+) + NADH(2-) + (2S)-2-isopropyl-3-oxosuccinate(2-) <-> NAD(+) + (2R,3S)-3-isopropylmalate(2-) | intracellular | 1.1.1.85 | MYY_0983 | -
3-Isopropylmalate hydro-lyase | (2R,3S)-3-isopropylmalate(2-) <-> 2-isopropylmaleate(2-) + H2O | intracellular | 4.2.1.33 | MYY_0985 | -
2-Isopropylmalate hydro-lyase | (2S)-2-isopropylmalate(2-) <-> 2-isopropylmaleate(2-) + H2O | intracellular | 4.2.1.33 | MYY_0985 | -
L-leucine:NAD+ oxidoreductase (deaminating) | H(+) + NADH(2-) + NH4(+) + 4-methyl-2-oxopentanoate <-> L-leucine zwitterion + H2O + NAD(+) | intracellular | 1.4.1.9 | MYY_1343 | -
L-Leucine:2-oxoglutarate aminotransferase | 4-methyl-2-oxopentanoate + L-glutamate <-> L-leucine zwitterion + 2-oxoglutarate | intracellular | 2.6.1.42, 2.6.1.6, 2.6.1.67 | MYY_1343 | -
L-Valine:2-oxoglutarate aminotransferase | 3-methyl-2-oxobutanoate + L-glutamate <-> L-valine zwitterion + 2-oxoglutarate | intracellular | 2.6.1.42, 2.6.1.6 | MYY_1343 or MYY_1916 | -
L-Isoleucine:2-oxoglutarate aminotransferase | 2-oxoglutarate + L-isoleucine zwitterion <-> (S)-3-methyl-2-oxovalerate + L-glutamate | intracellular | 2.6.1.42, 2.6.1.67 | MYY_1343 | -
(R)-2,3-Dihydroxy-3-methylpentanoate hydro-lyase | H2O + (S)-3-methyl-2-oxovalerate <-> (2R,3R)-2,3-dihydroxy-3-methylpentanoate | intracellular | 4.2.1.9 | MYY_2047 | -
(R)-2,3-Dihydroxy-3-methylpentanoate:NADP+ oxidoreductase (isomerizing) | H(+) + (R)-3-hydroxy-3-methyl-2-oxopentanoate + NADPH <-> (2R,3R)-2,3-dihydroxy-3-methylpentanoate + NADP(+) | intracellular | 1.1.1.86 | MYY_0516 | -
(R)-2,3-Dihydroxy-3-methylbutanoate:NADP+ oxidoreductase (isomerizing) | H(+) + 3-hydroxy-3-methyl-2-oxobutanoate + NADPH <-> NADP(+) + 2,3-dihydroxy-3-methylbutanoate | intracellular | 1.1.1.86 | MYY_0516 | -
2,3-Dihydroxy-3-methylbutanoate hydro-lyase | 2,3-dihydroxy-3-methylbutanoate <-> H2O + 3-methyl-2-oxobutanoate | intracellular | 4.2.1.9 | MYY_2047 | -
L-Valine:pyruvate aminotransferase | 3-methyl-2-oxobutanoate + L-alanine zwitterion <-> L-valine zwitterion + pyruvate | intracellular | 2.6.1.66 | MYY_1916 or MYY_1343 | -
pyruvate:2-oxobutanoate acetaldehydetransferase (decarboxylating) | H(+) + 2-oxobutanoate + pyruvate <-> (S)-2-hydroxy-2-ethyl-3-oxobutanoate + CO(2) | intracellular | 2.2.1.6, 4.1.3.18 | MYY_0514 or MYY_0515 | -
(S)-2-Aceto-2-hydroxybutanoate:NADP+ oxidoreductase (isomerizing) | (S)-2-hydroxy-2-ethyl-3-oxobutanoate <-> (R)-3-hydroxy-3-methyl-2-oxopentanoate | intracellular | 1.1.1.86, 5.4.99.3 | MYY_0516 | -
pyruvate:pyruvate acetaldehydetransferase (decarboxylating) | H(+) + 2 pyruvate <-> CO(2) + 2-acetyllactate | intracellular | 2.2.1.6, 4.1.3.18 | MYY_0514 or MYY_0515 | -
2-Acetolactate methylmutase | 3-hydroxy-3-methyl-2-oxobutanoate <-> 2-acetyllactate | intracellular | 1.1.1.86, 5.4.99.3 | MYY_0516 | -
R01652 | H(+) + (2S)-2-isopropyl-3-oxosuccinate(2-) <-> CO(2) + 4-methyl-2-oxopentanoate | intracellular | 1.1.1.85 | MYY_0983 | -
L-Valine:NAD+ oxidoreductase(deaminating) | H(+) + NADH(2-) + NH4(+) + 3-methyl-2-oxobutanoate <-> L-valine zwitterion + H2O + NAD(+) | intracellular | 1.4.1.23, 1.4.1.9 | MYY_1343 or MYY_1916 | -
L-Isoleucine:NAD+ oxidoreductase(deaminating) | H2O + L-isoleucine zwitterion + NAD(+) <-> H(+) + NADH(2-) + NH4(+) + (S)-3-methyl-2-oxovalerate | intracellular | 1.4.1.9 | MYY_1343 | -
L-threonine ammonia-lyase (2-oxobutanoate-forming) | NH4(+) + 2-oxobutanoate <-> L-threonine zwitterion | intracellular | 4.3.1.19 | MYY_0519 | -
(R)-2-Methylmalate hydro-lyase | H2O + citraconate(2-) <-> D-citramalate(2-) | intracellular | 4.2.1.35 | MYY_0985 | -

Genes: MYY_0519, MYY_1343, MYY_1916, MYY_0985, MYY_0983, MYY_0516, MYY_2047, MYY_0514, MYY_0515